model_r7 (LabFisUFV/lista-GEM): Arginine and proline metabolism
Organism: an organism or community that the file does not name
28 reactions and 20 genes.
The model file names no subsystems; reactions are grouped by the subsystem or pathway that their identifiers have in BiGG, VMH, KEGG or MetaCyc, so a group may be only a fragment of its pathway.

1. 1-pyrroline-5-carboxylate dehydrogenase (r_0012), EC 1.2.1.88
   1-pyrroline-5-carboxylate + 2 H2O + NAD <-> H+ + L-glutamate + NADH  (mitochondrion)
   Genes: ODQ71890.1
   Note: Included by getModelFromHomology

2. aspartate transaminase (r_0217), EC 2.6.1.1
   L-glutamate + oxaloacetate -> 2-oxoglutarate + L-aspartate  (mitochondrion)
   Genes: ODQ71164.1 or ODQ72051.1
   Note: Included by getModelFromHomology

3. L-erythro-4-hydroxyglutamate:2-oxoglutarate aminotransferase (r_0682), EC 2.6.1.1
   2-oxoglutarate + erythro-4-hydroxy-L-glutamic acid -> 4-hydroxy-2-oxoglutarate + L-glutamate  (mitochondrion)
   Genes: ODQ71164.1 or ODQ72051.1
   Note: Included by getModelFromHomology

4. adenosylmethionine decarboxylase (r_0145), EC 4.1.1.50
   H+ + S-adenosyl-L-methionine -> CO2 + S-adenosylmethioninamine  (cytoplasm)
   Genes: ODQ75632.1
   Note: Included by getModelFromHomology

5. spermidine synthase (r_1001), EC 2.5.1.16
   putrescine + S-adenosylmethioninamine -> 5'-S-methyl-5'-thioadenosine + H+ + spermidine  (cytoplasm)
   Genes: ODQ73895.1 or ODQ74455.1 or ODQ76371.1
   Note: Included by getModelFromHomology

6. spermine synthase (r_1002), EC 2.5.1.22
   S-adenosylmethioninamine + spermidine -> 5'-S-methyl-5'-thioadenosine + H+ + spermine  (cytoplasm)
   Genes: ODQ73895.1 or ODQ74455.1 or ODQ76371.1
   Note: Included by getModelFromHomology

7. aldehyde dehydrogenase (acetylaldehyde, NAD) (r_0174), EC 1.2.1.5
   acetaldehyde + H2O + NAD -> acetate + 2 H+ + NADH  (mitochondrion)
   Genes: ODQ69191.1 or ODQ69510.1 or ODQ70419.1 or ODQ71777.1 or ODQ72007.1 or ODQ73381.1 or ODQ75322.1
   Note: Included by getModelFromHomology

8. aldehyde dehydrogenase (acetylaldehyde, NADP) (r_0175), EC 1.2.1.5
   acetaldehyde + H2O + NADP(+) -> acetate + 2 H+ + NADPH  (mitochondrion)
   Genes: ODQ69191.1 or ODQ69510.1 or ODQ70419.1 or ODQ71777.1 or ODQ72007.1 or ODQ73381.1 or ODQ75322.1
   Note: Included by getModelFromHomology

9. aldehyde dehydrogenase (indole-3-acetaldehyde, NAD) (r_0176), EC 1.2.1.5
   H2O + indol-3-ylacetaldehyde + NAD -> 2 H+ + indole-3-acetate + NADH  (mitochondrion)
   Genes: ODQ69191.1 or ODQ69510.1 or ODQ70419.1 or ODQ71777.1 or ODQ72007.1 or ODQ73381.1 or ODQ75322.1
   Note: Included by getModelFromHomology

10. aldehyde dehydrogenase (indole-3-acetaldehyde, NADP) (r_0178), EC 1.2.1.5
   H2O + indol-3-ylacetaldehyde + NADP(+) -> 2 H+ + indole-3-acetate + NADPH  (mitochondrion)
   Genes: ODQ69191.1 or ODQ69510.1 or ODQ70419.1 or ODQ71777.1 or ODQ72007.1 or ODQ73381.1 or ODQ75322.1
   Note: Included by getModelFromHomology

11. Aminobutyraldehyde dehydrogenase (r_0201), EC 1.2.1.5
   4-aminobutanal + H2O + NAD -> gamma-aminobutyrate + 2 H+ + NADH  (mitochondrion)
   Genes: ODQ69191.1 or ODQ69510.1 or ODQ70419.1 or ODQ71777.1 or ODQ72007.1 or ODQ73381.1 or ODQ75322.1
   Note: Included by getModelFromHomology

12. arginase (r_0206), EC 3.5.3.1
   H2O + L-arginine -> ornithine + urea  (cytoplasm)
   Genes: ODQ70163.1
   Note: Included by getModelFromHomology

13. ornithine decarboxylase (r_0817), EC 4.1.1.17
   H+ + ornithine -> CO2 + putrescine  (cytoplasm)
   Genes: ODQ71217.1
   Note: Included by getModelFromHomology

14. ornithine transaminase (r_0819), EC 2.6.1.13
   2-oxoglutarate + ornithine -> L-glutamate + L-glutamic 5-semialdehyde  (cytoplasm)
   Genes: ODQ71253.1
   Note: Included by getModelFromHomology

15. aspartate transaminase (r_0216), EC 2.6.1.1
   2-oxoglutarate + L-aspartate <-> L-glutamate + oxaloacetate  (cytoplasm)
   Genes: ODQ71164.1 or ODQ72051.1
   Note: Included by getModelFromHomology

16. glutamate 5-kinase (r_0468), EC 2.7.2.11
   ATP + L-glutamate -> ADP + L-gamma-glutamyl phosphate  (cytoplasm)
   Genes: ODQ73694.1
   Note: Included by getModelFromHomology

17. glutamate-5-semialdehyde dehydrogenase (r_0473), EC 1.2.1.41
   H+ + L-gamma-glutamyl phosphate + NADPH -> L-glutamic 5-semialdehyde + NADP(+) + phosphate  (cytoplasm)
   Genes: ODQ75834.1
   Note: Included by getModelFromHomology

18. L-Glutamate 5-semialdehyde:NAD+ oxidoreductase (y300057), EC 1.5.1.12
   H2O + L-glutamic 5-semialdehyde + NAD <-> H+ + L-glutamate + NADH  (cytoplasm)
   Genes: ODQ71890.1
   Note: Included by getModelFromHomology

19. aldehyde dehydrogenase (acetaldehyde, NADP) (r_0173), EC 1.2.1.4
   acetaldehyde + H2O + NADP(+) -> acetate + 2 H+ + NADPH  (cytoplasm)
   Genes: ODQ69191.1 or ODQ69510.1 or ODQ70419.1 or ODQ72007.1 or ODQ73381.1 or ODQ75322.1
   Note: Included by getModelFromHomology

20. aldehyde dehydrogenase (indole-3-acetaldehyde, NADP) (r_0177), EC 1.2.1.4
   H2O + indol-3-ylacetaldehyde + NADP(+) -> 2 H+ + indole-3-acetate + NADPH  (cytoplasm)
   Genes: ODQ69191.1 or ODQ69510.1 or ODQ70419.1 or ODQ72007.1 or ODQ73381.1 or ODQ75322.1
   Note: Included by getModelFromHomology

21. L-1-pyrroline-3-hydroxy-5-carboxylate dehydrogenase (r_0672), EC 1.2.1.88
   1-pyrroline-3-hydroxy-5-carboxylic acid + 2 H2O + NAD <-> erythro-4-hydroxy-L-glutamic acid + H+ + NADH  (mitochondrion)
   Genes: ODQ71890.1
   Note: Included by getModelFromHomology

22. L-4-hydroxyglutamate semialdehyde dehydrogenase (r_0673), EC 1.2.1.88
   H2O + L-4-hydroxyglutamic semialdehyde + NAD <-> erythro-4-hydroxy-L-glutamic acid + 2 H+ + NADH  (mitochondrion)
   Genes: ODQ71890.1
   Note: Included by getModelFromHomology

23. L-erythro-4-hydroxyglutamate:2-oxoglutarate aminotransferase (r_0681), EC 2.6.1.1
   2-oxoglutarate + erythro-4-hydroxy-L-glutamic acid -> 4-hydroxy-2-oxoglutarate + L-glutamate  (cytoplasm)
   Genes: ODQ71164.1 or ODQ72051.1
   Note: Included by getModelFromHomology

24. L-hydroxyproline reductase (NADP) (r_0687), EC 1.5.1.2
   1-pyrroline-3-hydroxy-5-carboxylic acid + 2 H+ + NADPH -> L-proline + NADP(+)  (cytoplasm)
   Genes: ODQ73825.1
   Note: Included by getModelFromHomology

25. pyrroline-5-carboxylate reductase (r_0957), EC 1.5.1.2
   1-pyrroline-5-carboxylate + 2 H+ + NADPH -> L-proline + NADP(+)  (cytoplasm)
   Genes: ODQ73825.1
   Note: Included by getModelFromHomology

26. aspartate transaminase (r_0218), EC 2.6.1.1
   2-oxoglutarate + L-aspartate <-> L-glutamate + oxaloacetate  (peroxisome)
   Genes: ODQ71164.1 or ODQ72051.1
   Note: Included by getModelFromHomology

27. tyrosine transaminase (r_1065), EC 2.6.1.1
   3-(4-hydroxyphenyl)pyruvate + L-glutamate -> 2-oxoglutarate + L-tyrosine  (peroxisome)
   Genes: ODQ71164.1 or ODQ72051.1
   Note: Included by getModelFromHomology

28. L-erythro-4-hydroxyglutamate:2-oxoglutarate aminotransferase (r_0683), EC 2.6.1.1
   2-oxoglutarate + erythro-4-hydroxy-L-glutamic acid -> 4-hydroxy-2-oxoglutarate + L-glutamate  (peroxisome)
   Genes: ODQ71164.1 or ODQ72051.1
   Note: Included by getModelFromHomology

Genes: ODQ71890.1, ODQ75632.1, ODQ69191.1, ODQ69510.1, ODQ70419.1, ODQ72007.1, ODQ73381.1, ODQ75322.1, ODQ71777.1, ODQ70163.1, ODQ71164.1, ODQ72051.1, ODQ73694.1, ODQ75834.1, ODQ73825.1, ODQ71217.1, ODQ71253.1, ODQ73895.1, ODQ74455.1, ODQ76371.1